Histidine metabolism in Synechococcus elongatus PCC 7942 = FACHB-805
Subsystem of No description (dengxiao01/model_contorl), a genome-scale metabolic model of Synechococcus elongatus PCC 7942 = FACHB-805. It holds 6 reactions and 6 genes.
The model file names no subsystems; reactions are grouped by the subsystem or pathway that their identifiers have in BiGG, VMH, KEGG or MetaCyc, so a group may be only a fragment of its pathway.

1. mnxr100813, EC 4.2.1.19
   D-erythro-1-(imidazol-4-yl)glycerol 3-phosphate <=> 3-(imidazol-4-yl)-2-oxopropyl phosphate + H2O  (generic compartment 1)
   Genes: hisB;Synpcc7942_0125
   Rhea 11040, 11041; KEGG R03457; MetaNetX MNXR100813

2. mnxr95852, EC 2.6.1.9
   3-(imidazol-4-yl)-2-oxopropyl phosphate + L-glutamate <=> L-histidinol phosphate + 2-oxoglutarate  (generic compartment 1)
   Genes: hisC;Synpcc7942_1030
   Rhea 23744, 23745; KEGG R03243; MetaNetX MNXR95852

3. mnxr103169, EC 5.3.1.16
   1-(5-phospho-beta-D-ribosyl)-5-[(5-phospho-beta-D-ribosylamino)methylideneamino]imidazole-4-carboxamide <=> 5-[(5-phospho-1-deoxy-D-ribulos-1-ylimino)methylamino]-1-(5-phospho-beta-D-ribosyl)imidazole-4-carboxamide  (generic compartment 1)
   Genes: hisA;Synpcc7942_1829;sen0020
   Rhea 15469, 15470; KEGG R04640; MetaNetX MNXR103169

4. mnxr188249, EC 2.4.2.-, 4.1.3.-, 4.3.2.10
   5-amino-1-(5-phospho-beta-D-ribosyl)imidazole-4-carboxamide + D-erythro-1-(imidazol-4-yl)glycerol 3-phosphate + H(+) + L-glutamate <=> 5-[(5-phospho-1-deoxy-D-ribulos-1-ylimino)methylamino]-1-(5-phospho-beta-D-ribosyl)imidazole-4-carboxamide + L-glutamine  (generic compartment 1)
   Genes: hisH;Synpcc7942_1481
   Rhea 24793, 24794; KEGG R04558; MetaNetX MNXR188249

5. mnxr189826, EC 2.7.6.1
   alpha-D-ribose 5-phosphate + ATP <=> 5-phospho-alpha-D-ribose 1-diphosphate + 3 H(+) + AMP  (generic compartment 1)
   Genes: prs;prsA;Synpcc7942_2113
   Rhea 15609, 15610; KEGG R01049; MetaNetX MNXR189826

6. mnxr153057, EC 2.4.2.17
   5-phospho-alpha-D-ribose 1-diphosphate + ATP <=> diphosphate + 1-(5-phospho-beta-D-ribosyl)-ATP  (generic compartment 1)
   Genes: hisG;Synpcc7942_0783
   Rhea 18473, 18474; KEGG R01071; MetaNetX MNXR153057